# Metabolic pathways - Fulvitalea axinellae (part 3 of 7)
KEGG pathway fax01100
Organism: Fulvitalea axinellae (Prokaryotes > Bacteria > Bacteroidota > Fulvitalea)
The steps and any description are KEGG's general ones. This genome's genes are matched to them by orthology.

Dissimilatory nitrate reduction, nitrate => ammonia (module M00530, complete in this genome)
1) Nitrate <=> Nitrite. Nitrite + Acceptor + H2O <=> Nitrate + Reduced acceptor (R00798, EC 1.7.99.-). Catalysed by nitrate reductase (cytochrome): FUAX_19560; nitrate reductase (cytochrome), electron transfer subunit: FUAX_19550. Alternatively: 2 Ferrocytochrome + Nitrate <=> 2 Ferricytochrome + Nitrite + H2O (R03071, EC 1.9.6.1). Catalysed by nitrate reductase (cytochrome): FUAX_19560.
2) Nitrite <=> Ammonia. Ammonia + 2 H2O + 6 Ferricytochrome c <=> Nitrite + 6 Ferrocytochrome c + 6 H+ (R05712, EC 1.7.2.2). Catalysed by nitrite reductase (cytochrome c-552): nrfA (FUAX_38610); cytochrome c nitrite reductase small subunit: FUAX_38620.

Phosphatidylcholine (PC) biosynthesis, PE => PC (module M00091, complete in this genome)
1) Phosphatidylethanolamine <=> Phosphatidyl-N-methylethanolamine. S-Adenosyl-L-methionine + Phosphatidylethanolamine <=> S-Adenosyl-L-homocysteine + Phosphatidyl-N-methylethanolamine (R02056, EC 2.1.1.17). Catalysed by phosphatidylethanolamine/phosphatidyl-N-methylethanolamine N-methyltransferase: FUAX_23730.
2) Phosphatidyl-N-methylethanolamine <=> Phosphatidyl-N-dimethylethanolamine. S-Adenosyl-L-methionine + Phosphatidyl-N-methylethanolamine <=> S-Adenosyl-L-homocysteine + Phosphatidyl-N-dimethylethanolamine (R03424, EC 2.1.1.71). Catalysed by phosphatidylethanolamine/phosphatidyl-N-methylethanolamine N-methyltransferase: FUAX_23730.
3) Phosphatidyl-N-dimethylethanolamine <=> Phosphatidylcholine. S-Adenosyl-L-methionine + Phosphatidyl-N-dimethylethanolamine <=> S-Adenosyl-L-homocysteine + Phosphatidylcholine (R01320, EC 2.1.1.71). Catalysed by phosphatidylethanolamine/phosphatidyl-N-methylethanolamine N-methyltransferase: FUAX_23730.

Phosphatidylethanolamine (PE) biosynthesis, PA => PS => PE (module M00093, complete in this genome)
1) Phosphatidate <=> CDP-diacylglycerol. CTP + Phosphatidate <=> Diphosphate + CDP-diacylglycerol (R01799, EC 2.7.7.41). Catalysed by phosphatidate cytidylyltransferase: FUAX_04190.
2) CDP-diacylglycerol <=> Phosphatidylserine. CDP-diacylglycerol + L-Serine <=> CMP + Phosphatidylserine (R01800, EC 2.7.8.8). Catalysed by CDP-diacylglycerol---serine O-phosphatidyltransferase: pssA (FUAX_02940).
3) Phosphatidylserine <=> Phosphatidylethanolamine. Phosphatidylserine <=> Phosphatidylethanolamine + CO2 (R02055, EC 4.1.1.65). Catalysed by phosphatidylserine decarboxylase: psd_1 (FUAX_04170), psd_2 (FUAX_30240).

CMP-KDN biosynthesis, Man-6P => CMP-KDN (module M00954, complete in this genome)
1) D-Mannose 6-phosphate <=> 3-Deoxy-D-glycero-D-galacto-non-2-ulopyranosonate 9-phosphate. Phosphoenolpyruvate + D-Mannose 6-phosphate + H2O <=> 3-Deoxy-D-glycero-D-galacto-non-2-ulopyranosonate 9-phosphate + Orthophosphate (R11439, EC 2.5.1.132). Catalysed by 3-deoxy-D-glycero-D-galacto-nononate 9-phosphate synthase: FUAX_28080.
2) 3-Deoxy-D-glycero-D-galacto-non-2-ulopyranosonate 9-phosphate <=> 3-Deoxy-D-glycero-D-galacto-non-2-ulopyranosonate. 3-Deoxy-D-glycero-D-galacto-non-2-ulopyranosonate 9-phosphate + H2O <=> 3-Deoxy-D-glycero-D-galacto-non-2-ulopyranosonate + Orthophosphate (R11440, EC 3.1.3.103). Catalysed by 3-deoxy-D-glycero-D-galacto-nononate 9-phosphatase: FUAX_28070.
3) 3-Deoxy-D-glycero-D-galacto-non-2-ulopyranosonate <=> CMP-3-deoxy-D-glycero-D-galacto-non-2-ulopyranosonate. CTP + 3-Deoxy-D-glycero-D-galacto-non-2-ulopyranosonate <=> Diphosphate + CMP-3-deoxy-D-glycero-D-galacto-non-2-ulopyranosonate (R11441, EC 2.7.7.92). Catalysed by 3-deoxy-D-glycero-D-galacto-nononate cytidylyltransferase: FUAX_28090.

GDP-Man biosynthesis, Fru-6P => GDP-Man (module M01000, complete in this genome)
1) D-Fructose 6-phosphate <=> D-Mannose 6-phosphate. D-Mannose 6-phosphate <=> D-Fructose 6-phosphate (R00772, EC 5.3.1.8). Catalysed by mannose-6-phosphate isomerase: FUAX_21490.
2) D-Mannose 6-phosphate <=> D-Mannose 1-phosphate (R01818, EC 5.4.2.8). Catalysed by phosphomannomutase: FUAX_37850.
3) D-Mannose 1-phosphate <=> GDP-mannose. GTP + D-Mannose 1-phosphate <=> Diphosphate + GDP-mannose (R00885, EC 2.7.7.13). Catalysed by mannose-1-phosphate guanylyltransferase: FUAX_07950.

Cysteine biosynthesis, serine => cysteine (module M00021, complete in this genome)
1) L-Serine <=> O-Acetyl-L-serine. L-Serine + Acetyl-CoA <=> O-Acetyl-L-serine + CoA (R00586, EC 2.3.1.30). Catalysed by serine O-acetyltransferase: FUAX_36500.
2) O-Acetyl-L-serine + Hydrogen sulfide <=> L-Cysteine. O-Acetyl-L-serine + Hydrogen sulfide <=> L-Cysteine + Acetate (R00897, EC 2.5.1.47). Catalysed by cysteine synthase: cysK (FUAX_37800).

Phosphate acetyltransferase-acetate kinase pathway, acetyl-CoA => acetate (module M00579, complete in this genome)
1) Acetyl-CoA <=> Acetyl phosphate. Acetyl-CoA + Orthophosphate <=> CoA + Acetyl phosphate (R00230, EC 2.3.1.8). Catalysed by phosphate acetyltransferase: FUAX_23110.
2) Acetyl phosphate <=> Acetate. ATP + Acetate <=> ADP + Acetyl phosphate (R00315, EC 2.7.2.1). Catalysed by acetate kinase: ackA (FUAX_23090).

GDP-L-Fuc biosynthesis, GDP-Man => GDP-L-Fuc (module M01016, complete in this genome)
1) GDP-mannose <=> GDP-4-dehydro-6-deoxy-D-mannose. GDP-mannose <=> GDP-4-dehydro-6-deoxy-D-mannose + H2O (R00888, EC 4.2.1.47). Catalysed by GDPmannose 4,6-dehydratase: gmd (FUAX_21720).
2) GDP-4-dehydro-6-deoxy-D-mannose <=> GDP-L-fucose. GDP-L-fucose + NADP+ <=> GDP-4-dehydro-6-deoxy-D-mannose + NADPH + H+ (R05692, EC 1.1.1.271). Catalysed by GDP-L-fucose synthase: fcl (FUAX_21730).

UDP-GlcA/GalA biosynthesis, UDP-Glc => UDP-GlcA => UDP-GalA (module M00999, complete in this genome)
1) UDP-glucose <=> UDP-glucuronate. UDP-glucose + H2O + 2 NAD+ <=> UDP-glucuronate + 2 NADH + 2 H+ (R00286, EC 1.1.1.22). Catalysed by UDPglucose 6-dehydrogenase: ugd (FUAX_24800).
2) UDP-glucuronate <=> UDP-D-galacturonate (R01385, EC 5.1.3.6). Catalysed by UDP-glucuronate 4-epimerase: FUAX_40370.

beta-Oxidation (module M00087, partly present)
1) Palmitoyl-CoA <=> trans-Hexadec-2-enoyl-CoA. Reaction R01279. No gene is listed for this step.
2) trans-Hexadec-2-enoyl-CoA <=> (S)-3-Hydroxyhexadecanoyl-CoA. (S)-3-Hydroxyhexadecanoyl-CoA <=> trans-Hexadec-2-enoyl-CoA + H2O (R04738, EC 4.2.1.17). Catalysed by 3-hydroxyacyl-CoA dehydrogenase / enoyl-CoA hydratase / 3-hydroxybutyryl-CoA epimerase: fadJ (FUAX_21040).
3) (S)-3-Hydroxyhexadecanoyl-CoA <=> 3-Oxopalmitoyl-CoA. (S)-3-Hydroxyhexadecanoyl-CoA + NAD+ <=> 3-Oxopalmitoyl-CoA + NADH + H+ (R04737, EC 1.1.1.35). Catalysed by 3-hydroxyacyl-CoA dehydrogenase / enoyl-CoA hydratase / 3-hydroxybutyryl-CoA epimerase: fadJ; 3-hydroxyacyl-CoA dehydrogenase: FUAX_36140.
4) 3-Oxopalmitoyl-CoA <=> Tetradecanoyl-CoA + Acetyl-CoA. Tetradecanoyl-CoA + Acetyl-CoA <=> CoA + 3-Oxopalmitoyl-CoA (R03991, EC 2.3.1.16). Catalysed by acetyl-CoA acyltransferase: FUAX_36150.
5) Tetradecanoyl-CoA <=> trans-Tetradec-2-enoyl-CoA. Reaction R03990. No gene is listed for this step.
6) trans-Tetradec-2-enoyl-CoA <=> (S)-3-Hydroxytetradecanoyl-CoA. (S)-3-Hydroxytetradecanoyl-CoA <=> trans-Tetradec-2-enoyl-CoA + H2O (R04740, EC 4.2.1.17). Catalysed by 3-hydroxyacyl-CoA dehydrogenase / enoyl-CoA hydratase / 3-hydroxybutyryl-CoA epimerase: fadJ.
7) (S)-3-Hydroxytetradecanoyl-CoA <=> 3-Oxotetradecanoyl-CoA. (S)-3-Hydroxytetradecanoyl-CoA + NAD+ <=> 3-Oxotetradecanoyl-CoA + NADH (R04739, EC 1.1.1.35). Catalysed by 3-hydroxyacyl-CoA dehydrogenase / enoyl-CoA hydratase / 3-hydroxybutyryl-CoA epimerase: fadJ; 3-hydroxyacyl-CoA dehydrogenase: FUAX_36140.
8) 3-Oxotetradecanoyl-CoA <=> Lauroyl-CoA + Acetyl-CoA. Lauroyl-CoA + Acetyl-CoA <=> CoA + 3-Oxotetradecanoyl-CoA (R03858, EC 2.3.1.16). Catalysed by acetyl-CoA acyltransferase: FUAX_36150.
9) Lauroyl-CoA <=> 2-trans-Dodecenoyl-CoA. Reaction R03857. No gene is listed for this step.
10) 2-trans-Dodecenoyl-CoA <=> (S)-3-Hydroxydodecanoyl-CoA. (S)-3-Hydroxydodecanoyl-CoA <=> 2-trans-Dodecenoyl-CoA + H2O (R04170, EC 4.2.1.17). Catalysed by 3-hydroxyacyl-CoA dehydrogenase / enoyl-CoA hydratase / 3-hydroxybutyryl-CoA epimerase: fadJ.
11) (S)-3-Hydroxydodecanoyl-CoA <=> 3-Oxododecanoyl-CoA. (S)-3-Hydroxydodecanoyl-CoA + NAD+ <=> 3-Oxododecanoyl-CoA + NADH + H+ (R04741, EC 1.1.1.35). Catalysed by 3-hydroxyacyl-CoA dehydrogenase / enoyl-CoA hydratase / 3-hydroxybutyryl-CoA epimerase: fadJ; 3-hydroxyacyl-CoA dehydrogenase: FUAX_36140.
12) 3-Oxododecanoyl-CoA <=> Decanoyl-CoA + Acetyl-CoA. Decanoyl-CoA + Acetyl-CoA <=> CoA + 3-Oxododecanoyl-CoA (R04742, EC 2.3.1.16). Catalysed by acetyl-CoA acyltransferase: FUAX_36150.
13) Decanoyl-CoA <=> trans-Dec-2-enoyl-CoA. Reaction R04754. No gene is listed for this step.
14) trans-Dec-2-enoyl-CoA <=> (S)-Hydroxydecanoyl-CoA. (S)-Hydroxydecanoyl-CoA <=> trans-Dec-2-enoyl-CoA + H2O (R04744, EC 4.2.1.17). Catalysed by 3-hydroxyacyl-CoA dehydrogenase / enoyl-CoA hydratase / 3-hydroxybutyryl-CoA epimerase: fadJ.
15) (S)-Hydroxydecanoyl-CoA <=> 3-Oxodecanoyl-CoA. (S)-Hydroxydecanoyl-CoA + NAD+ <=> 3-Oxodecanoyl-CoA + NADH + H+ (R04743, EC 1.1.1.35). Catalysed by 3-hydroxyacyl-CoA dehydrogenase: FUAX_36140.
16) 3-Oxodecanoyl-CoA <=> Octanoyl-CoA + Acetyl-CoA. Octanoyl-CoA + Acetyl-CoA <=> CoA + 3-Oxodecanoyl-CoA (R03778, EC 2.3.1.16). Catalysed by acetyl-CoA acyltransferase: FUAX_36150.
17) Octanoyl-CoA <=> trans-Oct-2-enoyl-CoA. Reaction R03777. No gene is listed for this step.
18) trans-Oct-2-enoyl-CoA <=> (S)-3-Hydroxyoctanoyl-CoA. (S)-3-Hydroxyoctanoyl-CoA <=> trans-Oct-2-enoyl-CoA + H2O (R04746, EC 4.2.1.17). Catalysed by 3-hydroxyacyl-CoA dehydrogenase / enoyl-CoA hydratase / 3-hydroxybutyryl-CoA epimerase: fadJ.
19) (S)-3-Hydroxyoctanoyl-CoA <=> 3-Oxooctanoyl-CoA. (S)-3-Hydroxyoctanoyl-CoA + NAD+ <=> 3-Oxooctanoyl-CoA + NADH + H+ (R04745, EC 1.1.1.35). Catalysed by 3-hydroxyacyl-CoA dehydrogenase / enoyl-CoA hydratase / 3-hydroxybutyryl-CoA epimerase: fadJ; 3-hydroxyacyl-CoA dehydrogenase: FUAX_36140.
20) 3-Oxooctanoyl-CoA <=> Hexanoyl-CoA + Acetyl-CoA. Hexanoyl-CoA + Acetyl-CoA <=> CoA + 3-Oxooctanoyl-CoA (R04747, EC 2.3.1.16). Catalysed by acetyl-CoA acyltransferase: FUAX_36150.
21) Hexanoyl-CoA <=> trans-Hex-2-enoyl-CoA. Reaction R04751. No gene is listed for this step.
22) trans-Hex-2-enoyl-CoA <=> (S)-Hydroxyhexanoyl-CoA. (S)-Hydroxyhexanoyl-CoA <=> trans-Hex-2-enoyl-CoA + H2O (R04749, EC 4.2.1.17). Catalysed by 3-hydroxyacyl-CoA dehydrogenase / enoyl-CoA hydratase / 3-hydroxybutyryl-CoA epimerase: fadJ.
23) (S)-Hydroxyhexanoyl-CoA <=> 3-Oxohexanoyl-CoA. (S)-Hydroxyhexanoyl-CoA + NAD+ <=> 3-Oxohexanoyl-CoA + NADH + H+ (R04748, EC 1.1.1.35). Catalysed by 3-hydroxyacyl-CoA dehydrogenase / enoyl-CoA hydratase / 3-hydroxybutyryl-CoA epimerase: fadJ; 3-hydroxyacyl-CoA dehydrogenase: FUAX_36140.
24) 3-Oxohexanoyl-CoA <=> Butanoyl-CoA + Acetyl-CoA. Acetyl-CoA + Butanoyl-CoA <=> CoA + 3-Oxohexanoyl-CoA (R01177, EC 2.3.1.16, 2.3.1.9). Catalysed by acetyl-CoA C-acetyltransferase: FUAX_13690; acetyl-CoA acyltransferase: FUAX_36150.
25) Butanoyl-CoA <=> Crotonoyl-CoA. Reaction R01175. No gene is listed for this step.
26) Crotonoyl-CoA <=> (S)-3-Hydroxybutanoyl-CoA. (S)-3-Hydroxybutanoyl-CoA <=> Crotonoyl-CoA + H2O (R03026, EC 4.2.1.150, 4.2.1.17). Catalysed by short-chain-enoyl-CoA hydratase: crt (FUAX_03780); 3-hydroxyacyl-CoA dehydrogenase / enoyl-CoA hydratase / 3-hydroxybutyryl-CoA epimerase: fadJ.
27) (S)-3-Hydroxybutanoyl-CoA <=> Acetoacetyl-CoA. (S)-3-Hydroxybutanoyl-CoA + NAD+ <=> Acetoacetyl-CoA + NADH + H+ (R01975, EC 1.1.1.35). Catalysed by 3-hydroxyacyl-CoA dehydrogenase / enoyl-CoA hydratase / 3-hydroxybutyryl-CoA epimerase: fadJ; 3-hydroxyacyl-CoA dehydrogenase: FUAX_36140.
28) Acetoacetyl-CoA <=> Acetyl-CoA. 2 Acetyl-CoA <=> CoA + Acetoacetyl-CoA (R00238, EC 2.3.1.16, 2.3.1.9). Catalysed by acetyl-CoA C-acetyltransferase: FUAX_13690; acetyl-CoA acyltransferase: FUAX_36150.

KDO2-lipid A biosynthesis, Raetz pathway, LpxL-LpxM type (module M00060, partly present)
1) UDP-N-acetyl-alpha-D-glucosamine <=> UDP-3-O-(3-hydroxytetradecanoyl)-N-acetylglucosamine. (3R)-3-Hydroxytetradecanoyl-[acyl-carrier protein] + UDP-N-acetyl-alpha-D-glucosamine <=> Acyl-carrier protein + UDP-3-O-(3-hydroxytetradecanoyl)-N-acetylglucosamine (R04567, EC 2.3.1.129). Catalysed by UDP-N-acetylglucosamine acyltransferase: lpxA (FUAX_14070).
2) UDP-3-O-(3-hydroxytetradecanoyl)-N-acetylglucosamine <=> UDP-3-O-(3-hydroxytetradecanoyl)-D-glucosamine. UDP-3-O-(3-hydroxytetradecanoyl)-N-acetylglucosamine + H2O <=> UDP-3-O-(3-hydroxytetradecanoyl)-D-glucosamine + Acetate (R04587, EC 3.5.1.108). Catalysed by UDP-3-O-[3-hydroxymyristoyl] N-acetylglucosamine deacetylase / 3-hydroxyacyl-[acyl-carrier-protein] dehydratase: fabZ.
3) UDP-3-O-(3-hydroxytetradecanoyl)-D-glucosamine <=> UDP-2,3-bis(3-hydroxytetradecanoyl)glucosamine. UDP-3-O-(3-hydroxytetradecanoyl)-D-glucosamine + (3R)-3-Hydroxytetradecanoyl-[acyl-carrier protein] <=> UDP-2,3-bis(3-hydroxytetradecanoyl)glucosamine + Acyl-carrier protein (R04550, EC 2.3.1.191). Catalysed by UDP-3-O-[3-hydroxymyristoyl] glucosamine N-acyltransferase: lpxD (FUAX_14090).
4) UDP-2,3-bis(3-hydroxytetradecanoyl)glucosamine <=> Lipid X. UDP-2,3-bis(3-hydroxytetradecanoyl)glucosamine + H2O <=> UMP + Lipid X (R04549, EC 3.6.1.54). Catalysed by UDP-2,3-diacylglucosamine hydrolase: lpxH (FUAX_04110).
5) UDP-2,3-bis(3-hydroxytetradecanoyl)glucosamine + Lipid X <=> Lipid A disaccharide. UDP-2,3-bis(3-hydroxytetradecanoyl)glucosamine + Lipid X <=> UDP + Lipid A disaccharide (R04606, EC 2.4.1.182). Catalysed by lipid-A-disaccharide synthase: FUAX_10820.
6) Lipid A disaccharide <=> 2,3,2'3'-Tetrakis(3-hydroxytetradecanoyl)-D-glucosaminyl-1,6-beta-D-glucosamine 1,4'-bisphosphate. ATP + Lipid A disaccharide <=> ADP + 2,3,2'3'-Tetrakis(3-hydroxytetradecanoyl)-D-glucosaminyl-1,6-beta-D-glucosamine 1,4'-bisphosphate (R04657, EC 2.7.1.130). Catalysed by tetraacyldisaccharide 4'-kinase: lpxK (FUAX_26390).
7) 2,3,2'3'-Tetrakis(3-hydroxytetradecanoyl)-D-glucosaminyl-1,6-beta-D-glucosamine 1,4'-bisphosphate <=> 3-Deoxy-D-manno-octulosonyl-lipid IV(A). 2,3,2'3'-Tetrakis(3-hydroxytetradecanoyl)-D-glucosaminyl-1,6-beta-D-glucosamine 1,4'-bisphosphate + CMP-3-deoxy-D-manno-octulosonate <=> 3-Deoxy-D-manno-octulosonyl-lipid IV(A) + CMP (R04658, EC 2.4.99.12). Catalysed by 3-deoxy-D-manno-octulosonic-acid transferase: FUAX_03230.
8) 3-Deoxy-D-manno-octulosonyl-lipid IV(A) <=> KDO2-lipid IVA. 3-Deoxy-D-manno-octulosonyl-lipid IV(A) + CMP-3-deoxy-D-manno-octulosonate <=> KDO2-lipid IVA + CMP (R05074, EC 2.4.99.13). Catalysed by 3-deoxy-D-manno-octulosonic-acid transferase: FUAX_03230.
9) KDO2-lipid IVA <=> Lauroyl-KDO2-lipid IV(A). Dodecanoyl-[acyl-carrier protein] + KDO2-lipid IVA <=> Lauroyl-KDO2-lipid IV(A) + Acyl-carrier protein (R05146, EC 2.3.1.241). Catalysed by Kdo2-lipid IVA lauroyltransferase/acyltransferase: FUAX_01590, FUAX_12130.
10) Lauroyl-KDO2-lipid IV(A) <=> KDO2-lipid A. Reaction R05075. No gene is listed for this step.

Lysine biosynthesis, succinyl-DAP pathway, aspartate => lysine (module M00016, partly present)
1) L-Aspartate <=> 4-Phospho-L-aspartate. Reaction R00480 (FUAX_01290, lysC, thrA), as in step 1 of module M00527.
2) 4-Phospho-L-aspartate <=> L-Aspartate 4-semialdehyde. Reaction R02291 (asd), as in step 2 of module M00527.
3) L-Aspartate 4-semialdehyde <=> (2S,4S)-4-Hydroxy-2,3,4,5-tetrahydrodipicolinate. Reaction R10147 (dapA), as in step 3 of module M00527.
4) (2S,4S)-4-Hydroxy-2,3,4,5-tetrahydrodipicolinate <=> 2,3,4,5-Tetrahydrodipicolinate. Reaction R04198 (dapB), as in step 4 of module M00527. Alternatively: Reaction R04199 (dapB), as in step 4 of module M00527.
5) 2,3,4,5-Tetrahydrodipicolinate <=> N-Succinyl-2-L-amino-6-oxoheptanedioate. Succinyl-CoA + 2,3,4,5-Tetrahydrodipicolinate + H2O <=> CoA + N-Succinyl-2-L-amino-6-oxoheptanedioate (R04365, EC 2.3.1.117). Catalysed by 2,3,4,5-tetrahydropyridine-2,6-dicarboxylate N-succinyltransferase: dapD (FUAX_20300).
6) N-Succinyl-2-L-amino-6-oxoheptanedioate <=> N-Succinyl-LL-2,6-diaminoheptanedioate. N-Succinyl-LL-2,6-diaminoheptanedioate + 2-Oxoglutarate <=> N-Succinyl-2-L-amino-6-oxoheptanedioate + L-Glutamate (R04475, EC 2.6.1.17). Catalysed by acetylornithine/N-succinyldiaminopimelate aminotransferase: argD_2 (FUAX_38700).
7) N-Succinyl-LL-2,6-diaminoheptanedioate <=> LL-2,6-Diaminoheptanedioate. Reaction R02734. No gene is listed for this step.
8) LL-2,6-Diaminoheptanedioate <=> meso-2,6-Diaminoheptanedioate. Reaction R02735 (dapF), as in step 6 of module M00527.
9) meso-2,6-Diaminoheptanedioate <=> L-Lysine. Reaction R00451 (FUAX_01260, FUAX_43140), as in step 7 of module M00527.

Heme biosynthesis, plants and bacteria, glutamate => heme (module M00121, partly present)
1) L-Glutamate <=> L-Glutamyl-tRNA(Glu). tRNA(Glu) + L-Glutamate + ATP <=> L-Glutamyl-tRNA(Glu) + Diphosphate + AMP (R05578, EC 6.1.1.17). Catalysed by glutamyl-tRNA synthetase: gluQ (FUAX_23240), gltX (FUAX_36490).
2) L-Glutamyl-tRNA(Glu) <=> (S)-4-Amino-5-oxopentanoate. Reaction R04109 (hemA), as in step 1 of module M00846.
3) (S)-4-Amino-5-oxopentanoate <=> 5-Aminolevulinate. Reaction R02272 (hemL), as in step 2 of module M00846.
4) 5-Aminolevulinate <=> Porphobilinogen. Reaction R00036 (hemB), as in step 3 of module M00846.
5) Porphobilinogen <=> Hydroxymethylbilane. Reaction R00084 (hemC), as in step 4 of module M00846.
6) Hydroxymethylbilane <=> Uroporphyrinogen III. Reaction R03165 (FUAX_03710), as in step 5 of module M00846.
7) Uroporphyrinogen III <=> Coproporphyrinogen III. Uroporphyrinogen III <=> Coproporphyrinogen III + 4 CO2 (R03197, EC 4.1.1.37). Catalysed by uroporphyrinogen decarboxylase: hemE (FUAX_10190).
8) Coproporphyrinogen III <=> Protoporphyrinogen IX. Coproporphyrinogen III + 2 S-Adenosyl-L-methionine <=> Protoporphyrinogen IX + 2 CO2 + 2 L-Methionine + 2 5'-Deoxyadenosine (R06895, EC 1.3.98.3). Catalysed by oxygen-independent coproporphyrinogen III oxidase: hemN_2 (FUAX_11150).
9) Protoporphyrinogen IX <=> Protoporphyrin. Reaction R03222 or R09489 or R12605. No gene is listed for this step.
10) Protoporphyrin <=> Heme. Protoporphyrin + Fe2+ <=> Heme + 2 H+ (R00310, EC 4.98.1.1). Catalysed by protoporphyrin/coproporphyrin ferrochelatase: hemH (FUAX_04160).

Reductive citrate cycle (Arnon-Buchanan cycle) (module M00173, partly present)
1) Acetyl-CoA <=> Pyruvate. Reaction R01196 or R10866. No gene is listed for this step.
2) Pyruvate <=> Phosphoenolpyruvate. Reaction R00199 or R00206. No gene is listed for this step.
3) Phosphoenolpyruvate <=> Oxaloacetate. Orthophosphate + Oxaloacetate <=> H2O + Phosphoenolpyruvate + CO2 (R00345, EC 4.1.1.31). Catalysed by phosphoenolpyruvate carboxylase: ppc (FUAX_27010).
  Alternative to steps 2-3: Pyruvate <=> Oxaloacetate. ATP + Pyruvate + HCO3- <=> ADP + Orthophosphate + Oxaloacetate (R00344, EC 6.4.1.1). Catalysed by pyruvate carboxylase subunit B: FUAX_13740.
4) Oxaloacetate <=> (S)-Malate. Reaction R00342 (mdh), as in step 10 of module M00009.
5) (S)-Malate <=> Fumarate. Reaction R01082 (fumA, fumC), as in step 9 of module M00009.
6) Fumarate <=> Succinate. Reaction R02164 (sdhA, sdhB_2, sdhC), as in step 8 of module M00009.
7) Succinate <=> Succinyl-CoA. Reaction R00405 (sucD, sucC), as in step 7 of module M00009.
8) Succinyl-CoA <=> 2-Oxoglutarate. Reaction R01197. No gene is listed for this step.
9) 2-Oxoglutarate <=> Isocitrate. Reaction R00267 (leuB_1, FUAX_19840), as in step 3 of module M00009.
10) Isocitrate <=> cis-Aconitate. Reaction R01900 (FUAX_26860, acnA), as in step 2 of module M00009.
11) cis-Aconitate <=> Citrate. Reaction R01325 (FUAX_26860, acnA), as in step 2 of module M00009.
12) Citrate <=> (3S)-Citryl-CoA. Reaction R01322. No gene is listed for this step.
13) (3S)-Citryl-CoA <=> Oxaloacetate + Acetyl-CoA. Reaction R00354. No gene is listed for this step.

Riboflavin biosynthesis, plants and bacteria, GTP => riboflavin/FMN/FAD (module M00125, partly present)
1) GTP <=> 2,5-Diamino-6-(5-phospho-D-ribosylamino)pyrimidin-4(3H)-one. GTP + 4 H2O <=> Formate + 2,5-Diamino-6-(5-phospho-D-ribosylamino)pyrimidin-4(3H)-one + 2 Orthophosphate (R00425, EC 3.5.4.25). Catalysed by 3,4-dihydroxy 2-butanone 4-phosphate synthase / GTP cyclohydrolase II: ribBA (FUAX_11820).
2) 2,5-Diamino-6-(5-phospho-D-ribosylamino)pyrimidin-4(3H)-one <=> 5-Amino-6-(5'-phosphoribosylamino)uracil. 2,5-Diamino-6-(5-phospho-D-ribosylamino)pyrimidin-4(3H)-one + H2O <=> 5-Amino-6-(5'-phosphoribosylamino)uracil + Ammonia (R03459, EC 3.5.4.26). Catalysed by diaminohydroxyphosphoribosylaminopyrimidine deaminase / 5-amino-6-(5-phosphoribosylamino)uracil reductase: ribD (FUAX_34750).
3) 5-Amino-6-(5'-phosphoribosylamino)uracil <=> 5-Amino-6-(5'-phospho-D-ribitylamino)uracil. 5-Amino-6-(5'-phospho-D-ribitylamino)uracil + NADP+ <=> 5-Amino-6-(5'-phosphoribosylamino)uracil + NADPH + H+ (R03458, EC 1.1.1.193). Catalysed by diaminohydroxyphosphoribosylaminopyrimidine deaminase / 5-amino-6-(5-phosphoribosylamino)uracil reductase: ribD.
4) 5-Amino-6-(5'-phospho-D-ribitylamino)uracil <=> 5-Amino-6-(1-D-ribitylamino)uracil. Reaction R07280. No gene is listed for this step.
5) New starting compound: D-Ribulose 5-phosphate <=> L-3,4-Dihydroxybutan-2-one 4-phosphate. D-Ribulose 5-phosphate <=> L-3,4-Dihydroxybutan-2-one 4-phosphate + Formate (R07281, EC 4.1.99.12). Catalysed by 3,4-dihydroxy 2-butanone 4-phosphate synthase: ribB (FUAX_48490); 3,4-dihydroxy 2-butanone 4-phosphate synthase / GTP cyclohydrolase II: ribBA.
6) 5-Amino-6-(1-D-ribitylamino)uracil + L-3,4-Dihydroxybutan-2-one 4-phosphate <=> 6,7-Dimethyl-8-(D-ribityl)lumazine. 5-Amino-6-(1-D-ribitylamino)uracil + L-3,4-Dihydroxybutan-2-one 4-phosphate <=> 6,7-Dimethyl-8-(D-ribityl)lumazine + 2 H2O + Orthophosphate (R04457, EC 2.5.1.78). Catalysed by 6,7-dimethyl-8-ribityllumazine synthase: ribH (FUAX_01300).
7) 6,7-Dimethyl-8-(D-ribityl)lumazine <=> Riboflavin. 2 6,7-Dimethyl-8-(D-ribityl)lumazine <=> Riboflavin + 5-Amino-6-(1-D-ribitylamino)uracil (R00066, EC 2.5.1.9). Catalysed by riboflavin synthase: ribE (FUAX_35240).
8) Riboflavin <=> FMN. ATP + Riboflavin <=> ADP + FMN (R00549, EC 2.7.1.26). Catalysed by riboflavin kinase / FMN adenylyltransferase: ribF (FUAX_16340).
9) FMN <=> FAD. ATP + FMN <=> Diphosphate + FAD (R00161, EC 2.7.7.2). Catalysed by riboflavin kinase / FMN adenylyltransferase: ribF.

Pentose phosphate pathway (Pentose phosphate cycle) (module M00004, partly present)
1) beta-D-Glucose 6-phosphate <=> D-Glucono-1,5-lactone 6-phosphate. Reaction R02736 or R10907. No gene is listed for this step.
2) D-Glucono-1,5-lactone 6-phosphate <=> 6-Phospho-D-gluconate. D-Glucono-1,5-lactone 6-phosphate + H2O <=> 6-Phospho-D-gluconate (R02035, EC 3.1.1.31). Catalysed by 6-phosphogluconolactonase: pgl (FUAX_49830).
3) 6-Phospho-D-gluconate <=> D-Ribulose 5-phosphate. Reaction R01528 or R10221. No gene is listed for this step.
4) D-Ribulose 5-phosphate <=> D-Xylulose 5-phosphate. Reaction R01529 (rpe), as in step 4 of module M00007.
5) From the product of step 3: D-Ribulose 5-phosphate <=> D-Ribose 5-phosphate. Reaction R01056 (rpiB), as in step 5 of module M00007.
6) D-Ribose 5-phosphate + D-Xylulose 5-phosphate <=> Sedoheptulose 7-phosphate + D-Glyceraldehyde 3-phosphate. Reaction R01641 (FUAX_17090), as in step 3 of module M00007.
7) Sedoheptulose 7-phosphate + D-Glyceraldehyde 3-phosphate <=> D-Erythrose 4-phosphate + D-Fructose 6-phosphate. Reaction R08575 (tal), as in step 2 of module M00007.
8) D-Erythrose 4-phosphate + D-Xylulose 5-phosphate <=> D-Fructose 6-phosphate + D-Glyceraldehyde 3-phosphate. Reaction R01067 (FUAX_17090), as in step 1 of module M00007.
9) D-Fructose 6-phosphate <=> alpha-D-Glucose 6-phosphate. Reaction R13199 (pgi), as in step 2 of module M00001.
10) alpha-D-Glucose 6-phosphate <=> beta-D-Glucose 6-phosphate (R02739, EC 5.3.1.9). Catalysed by glucose-6-phosphate isomerase: pgi.

Menaquinone biosynthesis, chorismate (+ polyprenyl-PP) => menaquinol (module M00116, partly present)
1) Chorismate <=> Isochorismate (R01717, EC 5.4.4.2). Catalysed by isochorismate synthase: FUAX_27930.
2) Isochorismate <=> 2-Succinyl-5-enolpyruvyl-6-hydroxy-3-cyclohexene-1-carboxylate. Isochorismate + 2-Oxoglutarate <=> 2-Succinyl-5-enolpyruvyl-6-hydroxy-3-cyclohexene-1-carboxylate + CO2 (R08165, EC 2.2.1.9). Catalysed by 2-succinyl-5-enolpyruvyl-6-hydroxy-3-cyclohexene-1-carboxylate synthase: menD (FUAX_14580).
3) 2-Succinyl-5-enolpyruvyl-6-hydroxy-3-cyclohexene-1-carboxylate <=> (1R,6R)-6-Hydroxy-2-succinylcyclohexa-2,4-diene-1-carboxylate. Reaction R08166. No gene is listed for this step.
4) (1R,6R)-6-Hydroxy-2-succinylcyclohexa-2,4-diene-1-carboxylate <=> 2-Succinylbenzoate. 2-Succinylbenzoate + H2O <=> (1R,6R)-6-Hydroxy-2-succinylcyclohexa-2,4-diene-1-carboxylate (R04031, EC 4.2.1.113). Catalysed by o-succinylbenzoate synthase: menC (FUAX_15800).
5) 2-Succinylbenzoate <=> 2-Succinylbenzoyl-CoA. ATP + 2-Succinylbenzoate + CoA <=> AMP + Diphosphate + 2-Succinylbenzoyl-CoA (R04030, EC 6.2.1.26). Catalysed by o-succinylbenzoate---CoA ligase: FUAX_14600.
6) 2-Succinylbenzoyl-CoA <=> 1,4-Dihydroxy-2-naphthoyl-CoA. 2-Succinylbenzoyl-CoA <=> 1,4-Dihydroxy-2-naphthoyl-CoA + H2O (R07263, EC 4.1.3.36). Catalysed by naphthoate synthase: menB (FUAX_14590).
7) 1,4-Dihydroxy-2-naphthoyl-CoA <=> 1,4-Dihydroxy-2-naphthoate. 1,4-Dihydroxy-2-naphthoyl-CoA + H2O <=> 1,4-Dihydroxy-2-naphthoate + CoA (R07262, EC 3.1.2.28). Catalysed by 1,4-dihydroxy-2-naphthoyl-CoA hydrolase: FUAX_27920.
8) 1,4-Dihydroxy-2-naphthoate + all-trans-Polyprenyl diphosphate <=> Demethylmenaquinol. all-trans-Polyprenyl diphosphate + 1,4-Dihydroxy-2-naphthoate <=> Demethylmenaquinol + Diphosphate + CO2 (R10757, EC 2.5.1.74). Catalysed by 1,4-dihydroxy-2-naphthoate polyprenyltransferase: menA (FUAX_06630).
9) Demethylmenaquinol <=> Menaquinol. Demethylmenaquinol + S-Adenosyl-L-methionine <=> Menaquinol + S-Adenosyl-L-homocysteine (R09736, EC 2.1.1.163). Catalysed by demethylmenaquinone methyltransferase / 2-methoxy-6-polyprenyl-1,4-benzoquinol methylase: menG (FUAX_35810).

Methionine biosynthesis, aspartate => homoserine => methionine (module M00017, partly present)
1) L-Aspartate <=> 4-Phospho-L-aspartate. Reaction R00480 (FUAX_01290, lysC, thrA), as in step 1 of module M00527.
2) 4-Phospho-L-aspartate <=> L-Aspartate 4-semialdehyde. Reaction R02291 (asd), as in step 2 of module M00527.
3) L-Aspartate 4-semialdehyde <=> L-Homoserine. Reaction R01773 (thrA), as in step 3 of module M00018. Alternatively: Reaction R01775 (thrA), as in step 3 of module M00018.
4) L-Homoserine <=> O-Succinyl-L-homoserine. Succinyl-CoA + L-Homoserine <=> CoA + O-Succinyl-L-homoserine (R01777, EC 2.3.1.46). Catalysed by homoserine O-acetyltransferase/O-succinyltransferase: metX (FUAX_37200).
5) O-Succinyl-L-homoserine <=> L-Cystathionine. Reaction R03260. No gene is listed for this step.
6) From the product of step 3: L-Homoserine <=> O-Phospho-L-homoserine. Reaction R01771 (thrB_1, thrB_2), as in step 4 of module M00018.
7) O-Phospho-L-homoserine <=> L-Cystathionine. Reaction R13363. No gene is listed for this step.
8) L-Cystathionine <=> L-Homocysteine. L-Cystathionine + H2O <=> L-Homocysteine + Ammonia + Pyruvate (R01286, EC 4.4.1.13). Catalysed by cysteine-S-conjugate beta-lyase: FUAX_14290.
9) L-Homocysteine <=> L-Methionine. 5-Methyltetrahydrofolate + L-Homocysteine <=> Tetrahydrofolate + L-Methionine (R00946, EC 2.1.1.13). Catalysed by 5-methyltetrahydrofolate--homocysteine methyltransferase: metH (FUAX_26080).

C5 isoprenoid biosynthesis, non-mevalonate pathway (module M00096, partly present)
1) D-Glyceraldehyde 3-phosphate + Pyruvate <=> 1-Deoxy-D-xylulose 5-phosphate. Pyruvate + D-Glyceraldehyde 3-phosphate <=> 1-Deoxy-D-xylulose 5-phosphate + CO2 (R05636, EC 2.2.1.7). Catalysed by 1-deoxy-D-xylulose-5-phosphate synthase: dxs (FUAX_11690).
2) 1-Deoxy-D-xylulose 5-phosphate <=> 2-C-Methyl-D-erythritol 4-phosphate. 2-C-Methyl-D-erythritol 4-phosphate + NADP+ <=> 1-Deoxy-D-xylulose 5-phosphate + NADPH + H+ (R05688, EC 1.1.1.267). Catalysed by 1-deoxy-D-xylulose-5-phosphate reductoisomerase: dxr (FUAX_14240).
3) 2-C-Methyl-D-erythritol 4-phosphate <=> 4-(Cytidine 5'-diphospho)-2-C-methyl-D-erythritol. 2-C-Methyl-D-erythritol 4-phosphate + CTP <=> 4-(Cytidine 5'-diphospho)-2-C-methyl-D-erythritol + Diphosphate (R05633, EC 2.7.7.60). Catalysed by 2-C-methyl-D-erythritol 4-phosphate cytidylyltransferase: ispD (FUAX_31860).
4) 4-(Cytidine 5'-diphospho)-2-C-methyl-D-erythritol <=> 2-Phospho-4-(cytidine 5'-diphospho)-2-C-methyl-D-erythritol. 4-(Cytidine 5'-diphospho)-2-C-methyl-D-erythritol + ATP <=> 2-Phospho-4-(cytidine 5'-diphospho)-2-C-methyl-D-erythritol + ADP (R05634, EC 2.7.1.148). Catalysed by 4-diphosphocytidyl-2-C-methyl-D-erythritol kinase: ispE (FUAX_34030).
5) 2-Phospho-4-(cytidine 5'-diphospho)-2-C-methyl-D-erythritol <=> 2-C-Methyl-D-erythritol 2,4-cyclodiphosphate. 2-Phospho-4-(cytidine 5'-diphospho)-2-C-methyl-D-erythritol <=> 2-C-Methyl-D-erythritol 2,4-cyclodiphosphate + CMP (R05637, EC 4.6.1.12). Catalysed by 2-C-methyl-D-erythritol 2,4-cyclodiphosphate synthase: ispF (FUAX_37070).
6) 2-C-Methyl-D-erythritol 2,4-cyclodiphosphate <=> 1-Hydroxy-2-methyl-2-butenyl 4-diphosphate. 2-C-Methyl-D-erythritol 2,4-cyclodiphosphate + 2 Reduced ferredoxin <=> 1-Hydroxy-2-methyl-2-butenyl 4-diphosphate + H2O + 2 Oxidized ferredoxin (R08689, EC 1.17.7.1). Catalysed by (E)-4-hydroxy-3-methylbut-2-enyl-diphosphate synthase: ispG (FUAX_28550). Alternatively: 1-Hydroxy-2-methyl-2-butenyl 4-diphosphate + H2O + Oxidized flavodoxin <=> 2-C-Methyl-D-erythritol 2,4-cyclodiphosphate + Reduced flavodoxin (R10859, EC 1.17.7.3). Catalysed by (E)-4-hydroxy-3-methylbut-2-enyl-diphosphate synthase: ispG.
7) 1-Hydroxy-2-methyl-2-butenyl 4-diphosphate <=> Isopentenyl diphosphate. 1-Hydroxy-2-methyl-2-butenyl 4-diphosphate + 2 Reduced ferredoxin + 2 H+ <=> Isopentenyl diphosphate + 2 Oxidized ferredoxin + H2O (R05884, EC 1.17.7.4). Catalysed by 4-hydroxy-3-methylbut-2-en-1-yl diphosphate reductase: ispH_1 (FUAX_08050), ispH_2 (FUAX_11030).
8) Isopentenyl diphosphate <=> Dimethylallyl diphosphate. Reaction R01123. No gene is listed for this step.
